One subsystem of AGORA2 Enterococcus sp GMD4E, a genome-scale metabolic model of Enterococcus sp GMD4E, version 2.01: 4 reactions and 5 genes.

1. Alanyl Aminopeptidase (Cys-Gly), EC 3.4.11.1, 3.4.11.2, 3.4.11.23, 3.4.13.-, 3.4.13.18
   L-cysteinylglycine + H2O → L-cysteine + Glycine  (cytosol)
   Genes: GMD4E_RS18180 or GMD4E_RS17940 or GMD4E_RS14760
   Rhea 28786; KEGG R00899; MetaNetX MNXR95828

2. Gamma-Glutamylcysteine Synthetase, EC 6.3.2.2
   ATP + L-cysteine + L-glutamate → ADP + gamma-L-Glutamyl-L-cysteine + H+ + phosphate  (cytosol)
   Genes: GMD4E_RS16395
   Rhea 13288; KEGG R00894; MetaNetX MNXR100074

3. Glutathione Synthetase, EC 6.3.2.3
   ATP + gamma-L-Glutamyl-L-cysteine + Glycine → ADP + Reduced glutathione + H+ + phosphate  (cytosol)
   Genes: GMD4E_RS16395
   Rhea 13560; KEGG R00497; MetaNetX MNXR100450

4. glutathione disulfide reductase, EC 1.8.1.7
   2 Reduced glutathione + NADP+ ⇌ Oxidized glutathione + H+ + NADPH  (cytosol)
   Genes: GMD4E_RS21120
   MetaNetX MNXR2826

Genes: GMD4E_RS18180, GMD4E_RS17940, GMD4E_RS14760, GMD4E_RS16395, GMD4E_RS21120

Subsystem: Glutathione metabolism